Staphylococcus_aureus_subsp._aureus_Mu50_SEED_model (yw595/SEED): Glycerophospholipid metabolism
Organism: Staphylococcus aureus subsp. aureus Mu50
6 reactions and 8 genes.
The model file names no subsystems; reactions are grouped by the subsystem or pathway that their identifiers have in BiGG, VMH, KEGG or MetaCyc, so a group may be only a fragment of its pathway.

1. sn-Glycero-3-phosphoethanolamine glycerophosphohydrolase, EC 3.1.4.46
   H2O + Glycerophosphoethanolamine <-> Glycerol-3-phosphate + Aminoethanol  (cytosol)
   Genes: (peg.959) or (peg.1721) or (peg.228) or (peg.1121) or (peg.39)

2. CTP:sn-glycerol-3-phosphate cytidylyltransferase, EC 2.7.7.39
   CTP + Glycerol-3-phosphate <-> PPi + CDPglycerol  (cytosol)
   Genes: peg.641

3. sn-Glycerol-3-phosphate:NAD+ 2-oxidoreductase, EC 1.1.1.8
   NAD + Glycerol-3-phosphate <-> NADH + H+ + Glycerone-phosphate  (cytosol)
   Genes: peg.1474

4. sn-Glycerol-3-phosphate:(acceptor) 2-oxidoreductase, EC 1.1.99.5
   FAD + Glycerol-3-phosphate <-> Glycerone-phosphate + FADH2  (cytosol)
   Genes: peg.1302

5. sn-Glycerol-3-phosphate:NADP+ 2-oxidoreductase, EC 1.1.1.94
   NADP + Glycerol-3-phosphate <-> NADPH + H+ + Glycerone-phosphate  (cytosol)
   Genes: peg.1474

6. sn-Glycero-3-phosphocholine glycerophosphohydrolase, EC 3.1.4.46
   H2O + Glycerophosphocholine <-> Glycerol-3-phosphate + Choline  (cytosol)
   Genes: (peg.959) or (peg.1721) or (peg.228) or (peg.1121) or (peg.39)